Glycolysis / Gluconeogenesis in Pseudomonas aeruginosa PAO1
Subsystem of pair2_40-160GAP (csiro/PLUM), a genome-scale metabolic model of Pseudomonas aeruginosa PAO1. It holds 16 reactions and 19 genes.
The model file names no subsystems; reactions are grouped by the subsystem or pathway that their identifiers have in BiGG, VMH, KEGG or MetaCyc, so a group may be only a fragment of its pathway.

1. fructose-bisphosphate aldolase, EC 4.1.2.13
   D-Fructose 1,6-bisphosphate <=> Dihydroxyacetone phosphate + Glyceraldehyde 3-phosphate  (cytosol)
   Genes: fda

2. triose-phosphate isomerase, EC 5.3.1.1
   Dihydroxyacetone phosphate <=> Glyceraldehyde 3-phosphate  (cytosol)
   Genes: tpiA

3. glyceraldehyde-3-phosphate dehydrogenase (NAD), EC 1.2.1.12, 1.2.1.59
   Glyceraldehyde 3-phosphate + Nicotinamide adenine dinucleotide + Phosphate <=> 3-Phospho-D-glyceroyl phosphate + H+ + Nicotinamide adenine dinucleotide - reduced  (cytosol)
   Genes: gapA

4. phosphoglycerate kinase, EC 2.7.2.3
   3-Phospho-D-glyceroyl phosphate + ADP <=> 3-Phospho-D-glycerate + ATP  (cytosol)
   Genes: pgk

5. phosphoglycerate mutase, EC 5.4.2.1, 5.4.2.11, 5.4.2.12
   3-Phospho-D-glycerate <=> D-Glycerate 2-phosphate  (cytosol)
   Genes: pgm

6. enolase, EC 4.2.1.11
   D-Glycerate 2-phosphate <=> H2O + Phosphoenolpyruvate  (cytosol)
   Genes: eno

7. pyruvate kinase, EC 2.7.1.40
   ADP + H+ + Phosphoenolpyruvate => ATP + Pyruvate  (cytosol)
   Genes: pykA or pykF

8. pyruvate dehydrogenase, EC 1.2.1, 1.2.1.51, 1.2.4.1
   Coenzyme A + Nicotinamide adenine dinucleotide + Pyruvate => Acetyl-CoA + CO2 + Nicotinamide adenine dinucleotide - reduced  (cytosol)
   Genes: aceE and aceF and lpd3 and PA3417 and PA3416

9. phosphoenolpyruvate synthase, EC 2.7.9.2
   ATP + H2O + Pyruvate => AMP + 2 H+ + Phosphoenolpyruvate + Phosphate  (cytosol)
   Genes: ppsA

10. fructose-bisphosphatase, EC 3.1.3.11
   D-Fructose 1,6-bisphosphate + H2O => D-Fructose 6-phosphate + Phosphate  (cytosol)
   Genes: fbp

11. glucose-6-phosphate isomerase, EC 5.3.1.9
   D-Glucose 6-phosphate <=> D-Fructose 6-phosphate  (cytosol)
   Genes: pgi

12. Glucose-6-phosphate isomerase, EC 5.3.1.9
   beta-D-glucose 6-phosphate <=> beta-D-Fructose 6-phosphate  (cytosol)
   Genes: pgi

13. hexokinase (D-glucose:ATP), EC 2.7.1.1, 2.7.1.2
   ATP + D-Glucose => ADP + D-Glucose 6-phosphate + H+  (cytosol)
   Genes: glk

14. glycogen phosphorylase
   Glycogen C6H10O5 + Phosphate => D-Glucose 1-phosphate  (cytosol)
   Genes: glgP

15. glucose-1-phosphate adenylyltransferase, EC 2.7.7.27
   ATP + D-Glucose 1-phosphate + H+ => ADPglucose + Diphosphate  (cytosol)

16. glycogen synthase (ADPGlc), EC 2.4.1.21
   ADPglucose => ADP + Glycogen C6H10O5 + H+  (cytosol)
   Genes: PA2165